AGORA2 Pseudoflavonifractor capillosus strain ATCC 29799: CoA synthesis
Organism: Pseudoflavonifractor capillosus strain ATCC 29799
9 reactions and 7 genes.
Reactions are grouped by the subsystem they have in other AGORA2 strains.

1. acyl-carrier protein synthase (ACPS1), EC 2.7.8.7
   apoprotein + CoA => acyl carrier protein + H+ + adenosine 3,5-bismonophosphate(4-)  (cytoplasm)

2. 2 dehydropantoate 2 reductase (DPRr), EC 1.1.1.169
   2-Dehydropantoate + H+ + NADPH <=> NADP+ + (R)-Pantoate  (cytoplasm)
   Genes: 411467.6.peg.115

3. Pantothenate Kinase (PNTK), EC 2.7.1.33
   ATP + (R)-Pantothenate => D-4-Phosphopantothenate + ADP + H+  (cytoplasm)
   Genes: 411467.6.2924_9.peg or 411467.6.3014_9.peg

4. Phosphopantothenate-Cysteine Ligase (PPNCL3), EC 6.3.2.-, 6.3.2.5
   D-4-Phosphopantothenate + ATP + L-cysteine => N-((R)-4-Phosphopantothenoyl)-L-cysteine + AMP + H+ + Diphosphate  (cytoplasm)
   Genes: 411467.6.peg.2926

5. Phosphopantothenoylcysteine Decarboxylase (PPCDC), EC 4.1.1.36
   N-((R)-4-Phosphopantothenoyl)-L-cysteine + H+ => CO2 + Pantetheine 4-phosphate  (cytoplasm)
   Genes: 411467.6.2926.peg

6. Phosphopantetheine Adenylyltransferase (Ec 2.7.7.3) (PTPAT)
   ATP + H+ + Pantetheine 4-phosphate => Dephospho-CoA + Diphosphate  (cytoplasm)
   Genes: 411467.6.2722_15.peg

7. Dephospho Coenzyme A Kinase (DPCOAK), EC 2.7.1.24
   ATP + Dephospho-CoA => ADP + CoA + H+  (cytoplasm)
   Genes: 411467.6.2940_12.peg

8. ATP:Pantothenate 4-Phosphotransferase (r0578), EC 2.7.1.33
   ATP + pantetheine <=> ADP + H+ + Pantetheine 4-phosphate  (cytoplasm)
   Genes: 411467.6.2924_9.peg or 411467.6.3014_9.peg

9. (R)-4-Phosphopantothenate:L-Cysteine Ligase Ec:6.3.2.5 (r0671)
   D-4-Phosphopantothenate + CTP + L-cysteine => N-((R)-4-Phosphopantothenoyl)-L-cysteine + CMP + H+ + Diphosphate  (cytoplasm)
   Genes: 411467.6.2926.peg